Cysteine Metabolism in Prevotella corporis
Subsystem of Prevotella corporis MJR7716 (ModelSEED/AGORA2_models), a genome-scale metabolic model of Prevotella corporis. It holds 3 reactions and 5 genes.
The model file names no subsystems; reactions are grouped by the subsystem or pathway that their identifiers have in BiGG, VMH, KEGG or MetaCyc, so a group may be only a fragment of its pathway.

- L-cysteinylglycine + H2O -> L-cysteine + Glycine in the cytoplasm. Alanyl Aminopeptidase (Cys-Gly) (EC 3.4.11.1, 3.4.11.2, 3.4.11.23, 3.4.13.-, 3.4.13.18), encoded by Prevotella_corporis_MJR7716__.RAST.CDS.27 or Prevotella_corporis_MJR7716__.RAST.CDS.1785 or Prevotella_corporis_MJR7716__.RAST.CDS.176 or Prevotella_corporis_MJR7716__.RAST.CDS.715.
- L-cysteine + H2O -> Hydrogen sulfide + Ammonium + Pyruvate in the cytoplasm. Cysteine Desulfhydrase (EC 4.4.1.1), encoded by Prevotella_corporis_MJR7716__.RAST.CDS.652.
- H2O + adenosine 3,5-bismonophosphate(4-) -> AMP + phosphate in the cytoplasm. 3, 5-Bisphosphate Nucleotidase (EC 3.1.3.7, 3.1.3.97), no gene assigned.

Genes: Prevotella_corporis_MJR7716__.RAST.CDS.27, Prevotella_corporis_MJR7716__.RAST.CDS.1785, Prevotella_corporis_MJR7716__.RAST.CDS.176, Prevotella_corporis_MJR7716__.RAST.CDS.715, Prevotella_corporis_MJR7716__.RAST.CDS.652